Quorum sensing - Burkholderia mallei 2002734299
KEGG pathway bmab02024
Organism: Burkholderia mallei 2002734299 (Prokaryotes > Bacteria > Betaproteobacteria > Burkholderia)
Derived from the reference map by orthology, which does not show that the pathway is active here.
Class: Cellular Processes > Cellular community - prokaryotes

Interactions and regulation (reference wiring, genes placed by orthology):
  Key: -> activation, -| inhibition, => induced expression, =| repressed expression, --- binding, -+- dissociation, ..> indirect effect, -/- lost interaction, ... state change.
  BM45_3261 [rhlI] is linked to BM45_3263 [solR] via N-Octanoyl-L-homoserine lactone
  BM45_3263 [solR] => BM45_3261 [rhlI]; BM45_3933 [cciI]; BM45_3932 [cciR]
  BM45_3263 [solR] ..> BM45_3918 [zmpA]; BM45_4808 [zmpB]
  BM45_3933 [cciI] is linked to BM45_3932 [cciR] via N-Hexanoyl-L-homoserine lactone
  BM45_3932 [cciR] =| BM45_3261 [rhlI]; BM45_3933 [cciI]; BM45_3932 [cciR]
  BM45_3932 [cciR] ..> BM45_3918 [zmpA]; BM45_4808 [zmpB]
  BM45_3263 [solR] => BM45_2125 [qsmR]
  BM45_2125 [qsmR] => BM45_3039 [flhC]; BM45_3038 [flhD]

Genes:
  hfq (BM45_1559): RNA chaperone Hfq [K03666]
  hfq (BM45_1617): RNA chaperone Hfq [K03666]
  trpE (BM45_4851): anthranilate synthase component I [K01657; EC 4.1.3.27]
  BM45_4850: glutamine amidotransferase of anthranilate synthase/aminodeoxychorismate synthase family protein [K01658; EC 4.1.3.27]
  BM45_3261: autoinducer synthetase family protein [K13061; EC 2.3.1.184]
  BM45_3619: alpha/beta hydrolase family protein [K18100; EC 2.4.1.-]
  BM45_4779: alpha/beta hydrolase family protein [K18100; EC 2.4.1.-]
  BM45_3618: hypothetical protein [K18101; EC 2.4.1.-]
  BM45_4780: hypothetical protein [K18101; EC 2.4.1.-]
  BM45_3615: glycosyltransferase like 2 family protein [K12990; EC 2.4.1.-]
  BM45_4783: glycosyltransferase like 2 family protein [K12990; EC 2.4.1.-]
  BM45_3555: 3-deoxy-7-phosphoheptulonate synthase [K01626; EC 2.5.1.54]
  BM45_2505: 3-deoxy-7-phosphoheptulonate synthase [K01626; EC 2.5.1.54]
  BM45_3038: flagellar transcriptional activator family protein [K02403]
  BM45_3039: flagellar transcriptional activator family protein [K02402]
  BM45_2203: hypothetical protein [K07667]
  BM45_453: bacterial extracellular solute-binding family protein [K02055]
  BM45_4697: bacterial extracellular solute-binding family protein [K02055]
  BM45_4115: bacterial extracellular solute-binding family protein [K02055]
  BM45_2086: bacterial extracellular solute-binding family protein [K02055]
  BM45_4695: binding--dependent transport system inner membrane component family protein [K02053]
  BM45_4113: putative binding-protein-dependent transport systems inner membrane component [K02053]
  BM45_2087: binding--dependent transport system inner membrane component family protein [K02053]
  BM45_2089: binding--dependent transport system inner membrane component family protein [K02053]
  BM45_4698: binding--dependent transport system inner membrane component family protein [K02053]
  BM45_4114: binding--dependent transport system inner membrane component family protein [K02054]
  BM45_4116: ABC transporter family protein [K02052]
  BM45_4696: ABC transporter family protein [K02052]
  BM45_2090: ABC transporter family protein [K02052]
  BM45_999: receptor ligand binding region family protein [K01999]
  BM45_4971: receptor ligand binding region family protein [K01999]
  BM45_2171: periplasmic binding domain protein [K01999]
  BM45_2965: receptor ligand binding region family protein [K01999]
  BM45_2969: periplasmic binding domain protein [K01999]
  BM45_67: periplasmic binding domain protein [K01999]
  BM45_2938: receptor ligand binding region family protein [K01999]
  BM45_2999: receptor ligand binding region family protein [K01999]
  BM45_1738: receptor ligand binding region family protein [K01999]
  BM45_1907: branched-chain amino acid transport system / permease component family protein [K01997]
  BM45_2964: branched-chain amino acid transport system / permease component family protein [K01997]
  BM45_2968: branched-chain amino acid transport system / permease component family protein [K01997]
  BM45_68: branched-chain amino acid transport system / permease component family protein [K01997]
  BM45_1906: branched-chain amino acid transport system / permease component family protein [K01995]
  BM45_2963: branched-chain amino acid transport system / permease component family protein [K01995]
  BM45_2297: branched-chain amino acid transport system / permease component family protein [K01998]
  BM45_2967: branched-chain amino acid transport system / permease component family protein [K01998]
  BM45_69: branched-chain amino acid transport system / permease component family protein [K01998]
  BM45_2296: ABC transporter family protein [K01995]
  BM45_2971: ABC transporter family protein [K01995]
  BM45_70: ABC transporter family protein [K01995]
  BM45_2295: ABC transporter family protein [K01996]
  BM45_1905: ABC transporter family protein [K01996]
  BM45_2962: ABC transporter family protein [K01996]
  BM45_2970: ABC transporter family protein [K01996]
  BM45_71: ABC transporter family protein [K01996]
  BM45_3263: sigma-70, region 4 family protein [K19666]
  BM45_3933: autoinducer synthetase family protein [K20250; EC 2.3.1.184]
  BM45_3932: bacterial regulatory s, luxR family protein [K19731]
  BM45_3918: thermolysin metallopeptidase, catalytic domain protein [K20273]
  BM45_4808: peptidase propeptide and YPEB domain protein [K20274]
  BM45_4947: AMP-binding enzyme family protein [K01897; EC 6.2.1.3]
  BM45_1620: AMP-binding enzyme family protein [K01897; EC 6.2.1.3]
  BM45_687: AMP-binding enzyme family protein [K01897; EC 6.2.1.3]
  BM45_647: ferric uptake regulator family protein [K09823]
  BM45_2125: iclR helix-turn-helix domain protein [K20329]
  ribA (BM45_3260): GTP cyclohydrolase II [K01497; EC 3.5.4.25]
  BM45_3451: GTP cyclohydrolase II family protein [K01497; EC 3.5.4.25]
  BM45_3452: WD domain, G-beta repeat family protein [K20332]
  ribD (BM45_773): riboflavin biosynthesis protein RibD [K11752; EC 3.5.4.26, 1.1.1.193]
  BM45_3448: efflux transporter, RND family, MFP subunit [K18306]
  BM45_3449: acrB/AcrD/AcrF family protein [K18307]
  BM45_3450: efflux transporter, outer membrane factor (OMF) lipo, NodT family protein [K18139]
  BM45_632: efflux transporter, outer membrane factor (OMF) lipo, NodT family protein [K18139]
  BM45_4188: bacterial extracellular solute-binding s, 5 Middle family protein [K15580]
  BM45_4187: binding--dependent transport system inner membrane component family protein [K15581]
  BM45_4186: binding--dependent transport system inner membrane component family protein [K15582]
  BM45_4185: hypothetical protein [K15583]
  BM45_4184: hypothetical protein [K10823]
  BM45_3331: bacterial extracellular solute-binding s, 5 Middle family protein [K02035]
  BM45_3342: bacterial extracellular solute-binding s, 5 Middle family protein [K02035]
  BM45_3330: binding--dependent transport system inner membrane component family protein [K02033]
  BM45_3329: binding--dependent transport system inner membrane component family protein [K02034]
  BM45_3328: ABC transporter family protein [K02031]
  BM45_3327: ABC transporter family protein [K02032]
  yidC (BM45_439): Preprotein translocase subunit YidC [K03217]
  BM45_3353: subtilase family protein [K14645; EC 3.4.21.-]
  secE (BM45_131): preprotein translocase, SecE subunit [K03073]
  secG (BM45_2166): preprotein translocase, SecG subunit [K03075]
  secY (BM45_166): preprotein translocase, SecY subunit [K03076]
  yajC (BM45_2552): preprotein translocase, YajC subunit [K03210]
  secA (BM45_2704): preprotein translocase, SecA subunit [K03070; EC 7.4.2.8]
  ftsY (BM45_2864): signal recognition particle-docking protein FtsY [K03110]
  secB (BM45_2791): protein-export chaperone SecB [K03071]
  ffh (BM45_2676): signal recognition particle protein [K03106; EC 3.6.5.4]
  BM45_1010: phospholipase C, phosphocholine-specific [K01114; EC 3.1.4.3]
  BM45_3576: phosphoesterase family protein [K01114; EC 3.1.4.3]
  BM45_4359: phospholipase C, phosphocholine-specific [K01114; EC 3.1.4.3]
  BM45_1627: phosphoesterase family protein [K01114; EC 3.1.4.3]
  BM45_4929: phosphoesterase family protein [K01114; EC 3.1.4.3]
